Cardiolipin Biosynthesis CL(i-13:0/i-21:0/i-19:0/a-25:0) (SMP0060080, PW061027)

Organism: Homo sapiens
Category: Disease

Description
Cardiolipin (CL) is an important component of the inner mitochondrial membrane where it constitutes about 20% of the total lipid composition. It is essential for the optimal function of numerous enzymes that are involved in mitochondrial energy metabolism. (Wikipedia) Cardiolipin biosynthesis occurs mainly in the mitochondria, but there also exists an alternative synthesis route for CDP-diacylglycerol that takes place in the endoplasmic reticulum. This second route may supplement this pathway. All membrane-localized enzymes are coloured dark green in the image. First, dihydroxyacetone phosphate (or glycerone phosphate) from glycolysis is used by the cytosolic enzyme glycerol-3-phosphate dehydrogenase [NAD(+)] to synthesize sn-glycerol 3-phosphate. Second, the mitochondrial outer membrane enzyme glycerol-3-phosphate acyltransferase esterifies an acyl-group to the sn-1 position of sn-glycerol 3-phosphate to form 1-acyl-sn-glycerol 3-phosphate (lysophosphatidic acid or LPA). Third, the enzyme 1-acyl-sn-glycerol-3-phosphate acyltransferase converts LPA into phosphatidic acid (PA or 1,2-diacyl-sn-glycerol 3-phosphate) by esterifying an acyl-group to the sn-2 position of the glycerol backbone. PA is then transferred to the inner mitochondrial membrane to continue cardiolipin synthesis. Fourth, magnesium-dependent phosphatidate cytidylyltransferase catalyzes the conversion of PA into CDP-diacylglycerol. Fifth, CDP-diacylglycerol--glycerol-3-phosphate 3-phosphatidyltransferase synthesizes phosphatidylglycerophosphate (PGP). Sixth, phosphatidylglycerophosphatase and protein-tyrosine phosphatase dephosphorylates PGP to form phosphatidylglycerol (PG). Last, cardiolipin synthase catalyzes the synthesis of cardiolipin by transferring a phosphatidyl group from a second CDP-diacylglycerol to PG. It requires a divalent metal cation cofactor. Newly synthesized cardiolipins undergo remodeling, a process carried out by the enzyme tafazzin. A mutated tafazzin gene disrupts this post-synthetic remodeling and causes Barth syndrome (BTHS), an X-linked human disease (PMID: 16973164). BTHS patients seem to lack acyl specificity and consequently, many potential cardiolipin species can exist (PMID: 16226238).

Reactions and transport
1. NADH + Dihydroxyacetone phosphate + Hydrogen Ion => NAD + Glycerol 3-phosphate; enzyme: Glycerol-3-phosphate dehydrogenase [NAD(+)], cytoplasmic (GPD1)
2. Isotridecanoyl-CoA + Glycerol 3-phosphate => Coenzyme A + LPA(i-13:0/0:0); enzyme: Glycerol-3-phosphate acyltransferase 1, mitochondrial (GPAM)
3. LPA(i-13:0/0:0) + Isoheneicosanoyl-CoA => Coenzyme A + PA(i-13:0/i-21:0); enzyme: 1-acyl-sn-glycerol-3-phosphate acyltransferase epsilon (AGPAT5)
4. Cytidine triphosphate + PA(i-13:0/i-21:0) => CDP-DG(i-13:0/i-21:0) + Pyrophosphate; enzyme: Phosphatidate cytidylyltransferase 2 (CDS2); EC 2.7.7.41
5. CDP-DG(i-13:0/i-21:0) + Glycerol 3-phosphate => Cytidine monophosphate + PGP(i-13:0/i-21:0); enzyme: CDP-diacylglycerol--glycerol-3-phosphate 3-phosphatidyltransferase, mitochondrial (PGS1); EC 2.7.8.5
6. PGP(i-13:0/i-21:0) + Water => PG(i-13:0/i-21:0) + Phosphate; enzyme: Phosphatidylglycerophosphatase and protein-tyrosine phosphatase 1 (PTPMT1)
7. PG(i-13:0/i-21:0) + CDP-DG(i-19:0/a-25:0) => Cytidine monophosphate + CL(i-13:0/i-21:0/i-19:0/a-25:0); enzyme: Cardiolipin synthase (CRLS1)

Linked pathways
Glycolysis via Dihydroxyacetone phosphate

Proteins
Phosphatidate cytidylyltransferase 2 (CDS2, O95674); Cardiolipin synthase (CRLS1, Q9UJA2); CDP-diacylglycerol--glycerol-3-phosphate 3-phosphatidyltransferase, mitochondrial (PGS1, Q32NB8); Glycerol-3-phosphate acyltransferase 1, mitochondrial (GPAM, Q9HCL2); Glycerol-3-phosphate dehydrogenase [NAD(+)], cytoplasmic (GPD1, P21695); Phosphatidylglycerophosphatase and protein-tyrosine phosphatase 1 (PTPMT1, Q8WUK0); 1-acyl-sn-glycerol-3-phosphate acyltransferase epsilon (AGPAT5, Q9NUQ2)

Metabolites
CDP-DG(i-13:0/i-21:0); CDP-DG(i-19:0/a-25:0); CL(i-13:0/i-21:0/i-19:0/a-25:0); Coenzyme A; Cytidine monophosphate; Cytidine triphosphate; Dihydroxyacetone phosphate; Glycerol 3-phosphate; Hydrogen Ion; Isoheneicosanoyl-CoA; Isotridecanoyl-CoA; LPA(i-13:0/0:0); NAD; NADH; PA(i-13:0/i-21:0); PG(i-13:0/i-21:0); PGP(i-13:0/i-21:0); Phosphate; Pyrophosphate; Water

References
PMID 16678169, PMID 21173190, PMID 22409430, PMID 18238778, PMID 16460752, PMID 24549054, PMID 7772607, PMID 14702039, PMID 17974005